One subsystem of AGORA2 Escherichia coli H120, a genome-scale metabolic model of Escherichia coli H120, version 2.01: 4 reactions and 4 genes.

- Dimethylallyl diphosphate + Isopentenyl diphosphate -> Geranyl diphosphate + Diphosphate in the cytosol. Dimethylallyltranstransferase (EC 2.5.1.1), encoded by unknown genes and EREG_RS15710 and (EREG_RS08425 or WP_000347235.1).
- Geranyl diphosphate + Isopentenyl diphosphate -> Farnesyl diphosphate + Diphosphate in the cytosol. Geranyltranstransferase (EC 2.5.1.10), encoded by ((EREG_RS08425 or WP_000347235.1) and unknown gene and EREG_RS15710 and unknown gene) or (EREG_RS08425 or WP_000347235.1).
- Farnesyl diphosphate + Isopentenyl diphosphate -> 2-trans,6-trans,10-trans-geranylgeranyl diphosphate(3-) + Diphosphate in the cytosol. Farnesyltranstransferase (EC 2.5.1.29), encoded by EREG_RS15710.
- Farnesyl diphosphate + Isopentenyl diphosphate -> Diphosphate + trans,trans,cis-Geranylgeranyl diphosphate in the cytosol. Farnesyltranstransferase (Trans, Trans, Cis-Geranylgeranyl Diphosphate-Generating) (EC 2.5.1.-), encoded by EREG_RS09800.

Genes: EREG_RS15710, EREG_RS08425, WP_000347235.1, EREG_RS09800

Subsystem: Cholesterol metabolism